One subsystem of SRR9220104.asm1 (Gibbons-Lab/2021_microbiome_course_data), a genome-scale metabolic model of an organism or community that the file does not name: 20 reactions and 20 genes.
The model file names no subsystems; reactions are grouped by the subsystem or pathway that their identifiers have in BiGG, VMH, KEGG or MetaCyc, so a group may be only a fragment of its pathway.

reaction | equation | compartment | EC | gene rule | PMID
Tetrahydrodipicolinate acetyltransferase | Acetyl-CoA + H2O + 2,3,4,5-Tetrahydrodipicolinate <=> N Acetyl L 2 amino 6 oxopimelate + CoA | cytosol | 2.3.1.-, 2.3.1.89 | k141_107_39 | -
Acetyl L L diaminopimelate aminotransferase | N Acetyl L 2 amino 6 oxopimelate + L-Glutamate => N6 Acetyl LL 2 6 diaminopimelate + 2-Oxoglutarate | cytosol | - | k141_521_68 | -
N6 acetyl LL 2 6 diaminoheptanedioate amidohydrolase | N6 Acetyl LL 2 6 diaminopimelate + H2O <=> LL-2,6-Diaminoheptanedioate + Acetate | cytosol | - | k141_440_84 | -
Histidinol phosphate transaminase | L-Glutamate + 3-(Imidazol-4-yl)-2-oxopropyl phosphate <=> 2-Oxoglutarate + L-Histidinol phosphate | cytosol | 2.6.1.9 | k141_442_301 | -
Ornithine transaminase | 2-Oxoglutarate + L Ornithine => L-Glutamate 5-semialdehyde + L-Glutamate | cytosol | 2.6.1.13 | k141_605_184 | -
Gamma glutamyltransferase | Reduced glutathione + H2O <=> Cys Gly + L-Glutamate | extracellular space | 3.4.19.13 | k141_335_74 | -
3 hydroxyisobutyrate dehydrogenase | 3-Hydroxy-2-methylpropanoate + NAD+ => 2-Methyl-3-oxopropanoate + H+ + NADH | cytosol | - | k141_521_7 or k141_710_29 | -
Imidazole glycerol 3 phosphate synthase | L-Glutamine + 5-[(5-phospho-1-deoxyribulos-1-ylamino)methylideneamino]-1-(5-phosphoribosyl)imidazole-4-carboxamide => 5-Amino-1-(5-Phospho-D-ribosyl)imidazole-4-carboxamide + D-erythro-1-(Imidazol-4-yl)glycerol 3-phosphate + L-Glutamate + H+ | cytosol | 2.4.2.-, 4.1.3.- | k141_442_305 or (k141_442_303 and k141_442_305) | -
Imidazoleglycerol phosphate dehydratase | D-erythro-1-(Imidazol-4-yl)glycerol 3-phosphate => H2O + 3-(Imidazol-4-yl)-2-oxopropyl phosphate | cytosol | 4.2.1.19 | k141_442_302 | -
Imidazolonepropionase | 4-Imidazolone-5-propanoate + H2O => N-Formimidoyl-L-glutamate | cytosol | 3.5.2.7 | k141_521_9 | -
L methionine S oxide reductase  trdrd | L Methionine S oxide + Reduced thioredoxin => H2O + L-Methionine + Oxidized thioredoxin | cytosol | 1.8.4.13, 1.8.4.14 | k141_751_63 | -
L methionine R oxide  H2O2 | Hydrogen peroxide + L-Methionine => H2O + L methionine R oxide | cytosol | - | k141_442_75 | -
L methionine R oxide reductase  trdrd | L methionine R oxide + Reduced thioredoxin => H2O + L-Methionine + Oxidized thioredoxin | cytosol | - | k141_442_75 | -
Methylmalonate semialdehyde dehydrogenase  acylating | CoA + S Methylmalonate semialdehyde + NAD+ => CO2 + NADH + Propanoyl-CoA | cytosol | - | k141_510_139 | -
Ornithine carbamoyltransferase | Carbamoyl phosphate + L Ornithine <=> L-Citrulline + H+ + Phosphate | cytosol | 2.1.3.3 | k141_751_32 or k141_751_38 | -
Phosphoribosyl AMP cyclohydrolase | H2O + 1-(5-Phosphoribosyl)-AMP => 1-(5-Phosphoribosyl)-5-[(5-phosphoribosylamino)methylideneamino]imidazole-4-carboxamide | cytosol | 3.5.4.19 | k141_442_306 | -
Sulfinoalanine decarboxylase | L-Cysteate + H+ => CO2 + Taurine | cytosol | 4.1.1.15, 4.1.1.29 | - | -
O succinylhomoserine lyase  methanethiol | Methanethiol + O-Succinyl-L-homoserine => H+ + L-Methionine + Succinate | cytosol | 4.2.99.9 | k141_710_90 | -
Tryptophanase  L cysteine | L-Cysteine + H2O => Hydrogen sulfide + Ammonium + Pyruvate | cytosol | 4.4.1.1, 4.4.1.28, 4.4.1.8 | k141_710_90 | -
2 keto 4 methylthiobutyrate transamination | 2-keto-4-methylthiobutyrate + L-Aspartate => L-Methionine + Oxaloacetate | cytosol | - | k141_441_522 | -

Subsystem: Amino acids and related molecules